One subsystem of Achromobacter xylosoxidans GCA_001810925.1 (cristalzucsd/Achromobacter_xylosoxidans), a genome-scale metabolic model of Achromobacter xylosoxidans: 14 reactions and 18 genes.
The model file names no subsystems; reactions are grouped by the subsystem or pathway that their identifiers have in BiGG, VMH, KEGG or MetaCyc, so a group may be only a fragment of its pathway.

1. Phosphoribosylpyrophosphate synthetase, EC 2.7.6.1
   Alpha-D-Ribose 5-phosphate + ATP ⇌ H+ + 5-Phospho-alpha-D-ribose 1-diphosphate + AMP  (cytoplasm)
   Genes: G_OFL42480__46__1

2. ATP phosphoribosyltransferase, EC 2.4.2.17
   ATP + 5-Phospho-alpha-D-ribose 1-diphosphate → 1-(5-Phosphoribosyl)-ATP + Diphosphate  (cytoplasm)
   Genes: G_OFL40422__46__1 and G_OFL33501__46__1

3. Phosphoribosyl-ATP pyrophosphatase, EC 3.6.1.31
   1-(5-Phosphoribosyl)-ATP + H2O → 1-(5-Phosphoribosyl)-AMP + H+ + Diphosphate  (cytoplasm)
   Genes: G_OFL40414__46__1

4. Phosphoribosyl-AMP cyclohydrolase, EC 3.5.4.19
   1-(5-Phosphoribosyl)-AMP + H2O → 1-(5-Phosphoribosyl)-5-[(5-phosphoribosylamino)methylideneamino]imidazole-4-carboxamide  (cytoplasm)
   Genes: G_OFL40415__46__1

5. 1-(5-phosphoribosyl)-5-[(5-phosphoribosylamino)methylideneamino)imidazole-4-carboxamide isomerase, EC 5.3.1.16
   1-(5-Phosphoribosyl)-5-[(5-phosphoribosylamino)methylideneamino]imidazole-4-carboxamide ⇌ 5-[(5-phospho-1-deoxyribulos-1-ylamino)methylideneamino]-1-(5-phosphoribosyl)imidazole-4-carboxamide  (cytoplasm)
   Genes: G_OFL40417__46__1

6. Imidazole-glycerol-3-phosphate synthase, EC 4.1.3.-, 2.4.2.-
   L-Glutamine + 5-[(5-phospho-1-deoxyribulos-1-ylamino)methylideneamino]-1-(5-phosphoribosyl)imidazole-4-carboxamide → H+ + 5-Amino-1-(5-Phospho-D-ribosyl)imidazole-4-carboxamide + D-erythro-1-(Imidazol-4-yl)glycerol 3-phosphate + L-Glutamate  (cytoplasm)
   Genes: G_OFL40418__46__1 and G_OFL40416__46__1

7. Imidazoleglycerol-phosphate dehydratase, EC 4.2.1.19
   D-erythro-1-(Imidazol-4-yl)glycerol 3-phosphate → 3-(Imidazol-4-yl)-2-oxopropyl phosphate + H2O  (cytoplasm)
   Genes: G_OFL40419__46__1

8. Histidinol-phosphate transaminase, EC 2.6.1.9
   L-Glutamate + 3-(Imidazol-4-yl)-2-oxopropyl phosphate → 2-Oxoglutarate + L-Histidinol phosphate  (cytoplasm)
   Genes: G_OFL40420__46__1 or G_OFL33496__46__1

9. Histidinol-phosphatase, EC 3.1.3.15
   L-Histidinol phosphate + H2O → Phosphate + L-Histidinol  (cytoplasm)
   Genes: G_OFL45765__46__1 or G_OFL34516__46__1

10. Histidinol dehydrogenase, EC 1.1.1.23
   2 NAD+ + H2O + L-Histidinol → 3 H+ + L-Histidine + 2 NADH  (cytoplasm)
   Genes: G_OFL40421__46__1

11. Histidase r, EC 4.3.1.3
   L-Histidine → Ammonium + Urocanate  (cytoplasm)
   Genes: G_OFL40517__46__1

12. Urocanase, EC 4.2.1.49
   H2O + Urocanate → 4-Imidazolone-5-propanoate  (cytoplasm)
   Genes: G_OFL40515__46__1

13. 4 Imidazolone 5 propanoate propionase
   H2O + 4-Imidazolone-5-propanoate → N-Formimino-L-glutamate  (cytoplasm)
   Genes: G_OFL40518__46__1

14. N Formimino L glutamate formiminohydrolase
   H2O + N-Formimino-L-glutamate → L-Glutamate + Formamide  (cytoplasm)
   Genes: G_OFL36071__46__1

Subsystem: Histidine metabolism